One subsystem of Path2Models BMID000000140549, a genome-scale metabolic model of Shewanella frigidimarina (strain NCIMB 400): 2 reactions and 1 gene.
The model assigns no subsystems; reactions are grouped by the KEGG pathway of their KEGG reaction, so a group may be only a fragment of its pathway. Arrows are two-way because the pipeline did not curate directions.

- 2 H(+) + 3,4-dihydroxyfluorene <-> (+)-(3S,4R)-3,4-dihydroxy-3,4-dihydrofluorene in the intracellular. R07804 (EC 1.3.1.-), encoded by SFRI_RS00395.
- 2 H(+) + 3-carboxy-cis,cis-muconate(3-) <-> 3,4-dihydroxybenzoate + dioxygen in the intracellular. Protocatechuate:oxygen 3,4-oxidoreductase (decyclizing) (EC 1.13.11.3), no gene assigned.

Subsystem: Polycyclic aromatic hydrocarbon degradation